Lactobacillus satsumensis DSM 16230 = JCM 12392 (Tjmoutinho/Lactobacillus): D-Glutamine and D-glutamate metabolism
Organism: Liquorilactobacillus satsumensis DSM 16230 = JCM 12392
3 reactions and 3 genes.
The model file names no subsystems; reactions are grouped by the subsystem or pathway that their identifiers have in BiGG, VMH, KEGG or MetaCyc, so a group may be only a fragment of its pathway.

1. glutamate racemase, EC 5.1.1.3
   L-Glutamate <=> D-Glutamate  (cytosol)
   Genes: 1423801_._4_._peg_._2198 or 1423801_._4_._peg_._2524

2. UDP-N-acetylmuramoyl-L-alanine:D-glutamate ligase(ADP-forming), EC 6.3.2.9
   ATP + D-Glutamate + UDP-N-acetylmuramoyl-L-alanine => ADP + Phosphate + H+ + UDP-N-acetylmuramoyl-L-alanyl-D-glutamate  (cytosol)
   Genes: 1423801_._4_._peg_._2514

3. UDP-N-acetylmuramate:L-alanine ligase (ADP-forming), EC 6.3.2.8
   ATP + L-Alanine + UDP-MurNAc => ADP + Phosphate + H+ + UDP-N-acetylmuramoyl-L-alanine  (cytosol)